Mevalonate Branch of Isoprenoid Biosynthesis in Bordetella pertussis Tohama I
Subsystem of Bordetella pertussis Tohama I SEED model (ModelSEED/ProjectNotebooks), a genome-scale metabolic model of Bordetella pertussis Tohama I. It holds 9 reactions and 7 genes.

1. 1-Deoxy-D-xylulose-5-phosphate pyruvate-lyase (carboxylating), EC 2.2.1.7
   Pyruvate + H+ + Glyceraldehyde3-phosphate => CO2 + 1-deoxy-D-xylulose5-phosphate  (cytosol)
   Genes: peg.2471

2. 1-Deoxy-D-xylulose-5-phosphate isomeroreductase, EC 1.1.1.267
   NADP + 2-C-methyl-D-erythritol4-phosphate <=> NADPH + H+ + 1-deoxy-D-xylulose5-phosphate  (cytosol)
   Genes: peg.1245

3. isopentenyl-diphosphate:NAD(P)+ oxidoreductase, EC 1.17.1.2
   NADPH + H+ + 1-Hydroxy-2-methyl-2-butenyl 4-diphosphate => H2O + NADP + Isopentenyldiphosphate  (cytosol)
   Genes: peg.1087

4. di-trans,poly-cis-Decaprenyl-diphosphate:isopentenyl-diphosphate, EC 2.5.1.31
   7 Isopentenyldiphosphate + trans,trans,cis-Geranylgeranyl diphosphate => 7 PPi + Bactoprenyl diphosphate  (cytosol)
   Genes: peg.1243

5. Farnesyl diphosphate:Isopentenyl diphosphate farnesyl transferase, EC 2.5.1.-
   Isopentenyldiphosphate + Farnesyldiphosphate => PPi + trans,trans,cis-Geranylgeranyl diphosphate  (cytosol)
   Genes: peg.1243

6. dimethyallyl diphosphate:NADP+ oxidoreductase, EC 1.17.1.2
   NADPH + H+ + 1-Hydroxy-2-methyl-2-butenyl 4-diphosphate => H2O + NADP + DMAPP  (cytosol)
   Genes: peg.1087

7. CTP: 2-C-Methyl-D-erythritol 4-phosphate cytidylyltransferase, EC 2.7.7.60
   CTP + 2-C-methyl-D-erythritol4-phosphate <=> PPi + 4--cytidine5-diphospho-2-C-methyl-D-erythritol  (cytosol)
   Genes: peg.754

8. ATP: 4-(Cytidine 5'-diphospho)-2-C-methyl-D-erythritol, EC 2.7.1.148
   ATP + 4--cytidine5-diphospho-2-C-methyl-D-erythritol <=> ADP + 2-phospho-4--cytidine5-diphospho-2-C-methyl-D-erythritol  (cytosol)
   Genes: peg.2763

9. 2-Phospho-4-(cytidine 5'-diphospho)-2-C-methyl-D-erythritol, EC 4.6.1.12
   2-phospho-4--cytidine5-diphospho-2-C-methyl-D-erythritol <=> CMP + 2-C-methyl-D-erythritol2-4-cyclodiphosphate  (cytosol)
   Genes: peg.755

Genes: peg.755, peg.2471, peg.2763, peg.1243, peg.1087, peg.1245, peg.754